One subsystem of Path2Models BMID000000140297, a genome-scale metabolic model of Oligotropha carboxidovorans (strain ATCC 49405 / DSM 1227 / OM5): 19 reactions and 36 genes.
The model assigns no subsystems; reactions are grouped by the KEGG pathway of their KEGG reaction, so a group may be only a fragment of its pathway. Arrows are two-way because the pipeline did not curate directions.

reaction | equation | compartment | EC | gene rule | PMID
pyruvate:pyruvate acetaldehydetransferase (decarboxylating) | H(+) + 2 pyruvate ⇌ CO(2) + 2-acetyllactate | intracellular | 2.2.1.6, 4.1.3.18 | OCAR_5290 or OCAR_5291 or MetaCyc_GJPZ_2683_MONOMER or MetaCyc_GJPZ_2684_MONOMER | -
2,3-Dihydroxy-3-methylbutanoate:NADP+ oxidoreductase (isomerizing) | H(+) + 2-acetyllactate + NADPH ⇌ NADP(+) + 2,3-dihydroxy-3-methylbutanoate | intracellular | 1.1.1.86 | OCAR_5292 or MetaCyc_GJPZ_2682_MONOMER | -
2,3-Dihydroxy-3-methylbutanoate hydro-lyase | 2,3-dihydroxy-3-methylbutanoate ⇌ H2O + 3-methyl-2-oxobutanoate | intracellular | 4.2.1.9 | OCAR_4462 or OCAR_6075 or OCAR_6278 or MetaCyc_GJPZ_71_MONOMER or MetaCyc_GJPZ_1754_MONOMER or MetaCyc_GJPZ_1953_MONOMER | -
L-Valine:2-oxoglutarate aminotransferase | 3-methyl-2-oxobutanoate + L-glutamate ⇌ L-valine zwitterion + 2-oxoglutarate | intracellular | 2.6.1.42, 2.6.1.6 | OCAR_5218 or OCAR_7205 or MetaCyc_GJPZ_906_MONOMER or MetaCyc_GJPZ_2750_MONOMER | -
5,10-Methylenetetrahydrofolate:3-methyl-2-oxobutanoate hydroxymethyltransferase | (6R)-5,10-methylenetetrahydrofolate + H2O + 3-methyl-2-oxobutanoate ⇌ (6S)-5,6,7,8-tetrahydrofolate + 2-dehydropantoate | intracellular | 2.1.2.11 | OCAR_6388 or MetaCyc_GJPZ_1658_MONOMER | -
(R)-Pantoate:NADP+ 2-oxidoreductase | H(+) + NADPH + 2-dehydropantoate ⇌ NADP(+) + (R)-pantoate | intracellular | 1.1.1.169 | OCAR_5052 or OCAR_6559 or OCAR_7085 or MetaCyc_GJPZ_1014_MONOMER or MetaCyc_GJPZ_1502_MONOMER or MetaCyc_GJPZ_2907_MONOMER | -
(R)-Pantoate:beta-alanine ligase (AMP-forming) | H(+) + diphosphate(3-) + AMP + (R)-pantothenate ⇌ beta-alanine zwitterion + ATP + (R)-pantoate | intracellular | 6.3.2.1 | OCAR_5759 or MetaCyc_GJPZ_2249_MONOMER | -
Pantothenate amidohydrolase | H2O + (R)-pantothenate ⇌ beta-alanine zwitterion + (R)-pantoate | intracellular | 3.5.1.22 | OCAR_5759 | -
N-[(R)-4'-Phosphopantothenoyl]-L-cysteine carboxy-lyase | H(+) + N-[(R)-4-phosphonatopantothenoyl]-L-cysteinate ⇌ CO(2) + D-pantetheine 4'-phosphate | intracellular | 4.1.1.36 | OCAR_4489 or MetaCyc_GJPZ_45_MONOMER | -
ATP:pantothenate 4'-phosphotransferase | H(+) + D-pantetheine 4'-phosphate + ADP ⇌ pantetheine + ATP | intracellular | 2.7.1.33, 2.7.1.34 | OCAR_4401 | -
ATP:pantetheine-4'-phosphate adenylyltransferase | H(+) + ATP + D-pantetheine 4'-phosphate ⇌ diphosphate(3-) + 3'-dephospho-CoA(2-) | intracellular | 2.7.7.3 | OCAR_6231 or MetaCyc_GJPZ_1799_MONOMER | -
ATP:dephospho-CoA 3'-phosphotransferase | H(+) + CoA + ADP ⇌ ATP + 3'-dephospho-CoA(2-) | intracellular | 2.7.1.24 | OCAR_4387 or MetaCyc_GJPZ_144_MONOMER | -
Dephospho-CoA nucleotidohydrolase | H2O + 3'-dephospho-CoA(2-) ⇌ 2 H(+) + AMP + D-pantetheine 4'-phosphate | intracellular | 3.6.1.9 | OCAR_6231 | -
[Acyl-carrier-protein] 4'-pantetheine-phosphohydrolase | H2O + holo-[acyl-carrier protein] ⇌ apo-[acyl-carrier protein] + D-pantetheine 4'-phosphate | intracellular | 3.1.4.14 | - | -
CoA:apo-[acyl-carrier-protein] pantetheinephosphotransferase | CoA + apo-[acyl-carrier protein] ⇌ adenosine 3',5'-bisphosphate + holo-[acyl-carrier protein] | intracellular | 2.7.8.-, 2.7.8.7 | OCAR_5840 or MetaCyc_GJPZ_2177_MONOMER | -
(R)-4'-Phosphopantothenate:L-cysteine ligase | H(+) + diphosphate(3-) + AMP + N-[(R)-4-phosphonatopantothenoyl]-L-cysteinate ⇌ ATP + (R)-4'-phosphopantothenate + L-cysteine zwitterion | intracellular | 6.3.2.5 | OCAR_4489 | -
(R)-4'-Phosphopantothenate:L-cysteine ligase | (R)-4'-phosphopantothenate + L-cysteine zwitterion + CTP(3-) ⇌ H(+) + diphosphate(3-) + CMP + N-[(R)-4-phosphonatopantothenoyl]-L-cysteinate | intracellular | 6.3.2.5 | OCAR_4489 or MetaCyc_GJPZ_45_MONOMER | -
ATP:pantothenate 4'-phosphotransferase | H(+) + N-[(R)-4-phosphonatopantothenoyl]-L-cysteinate + ADP ⇌ ATP + N-[(R)-pantothenoyl]-L-cysteinate | intracellular | 2.7.1.33 | OCAR_4401 | -
ATP:pantothenate 4'-phosphotransferase | H(+) + (R)-4'-phosphopantothenate + ADP ⇌ ATP + (R)-pantothenate | intracellular | 2.7.1.33 | OCAR_4401 or MetaCyc_GJPZ_130_MONOMER | -

Subsystem: Pantothenate and CoA biosynthesis